Transport in Gardnerella vaginalis ATCC 14018 = JCM 11026
Subsystem of 585528.19 (emmamglass/bacterialvaginosis_interactions), a genome-scale metabolic model of Gardnerella vaginalis ATCC 14018 = JCM 11026. It holds 65 reactions.
The model file names no subsystems; reactions are grouped by the subsystem or pathway that their identifiers have in BiGG, VMH, KEGG or MetaCyc, so a group may be only a fragment of its pathway.

reaction | equation | compartment | EC | gene rule | PMID
rxn13679_c: Co(III) Reductase: S. oneidensis | methymenaquinol 7 [extracellular] + 2 Co3+ [extracellular] <=> methylmenaquinone 7 [cytosol] + 2 H+ [cytosol] + 2 Co2+ [cytosol] | several | - | - | -
rxn05522_c: citrate transport in via Co complex | H+ [extracellular] + Citrate [extracellular] + Co2+ [extracellular] <=> H+ [cytosol] + Citrate [cytosol] + Co2+ [cytosol] | several | - | - | -
rxn34518_c: Dicarboxylate/tricarboxylate carrier (oaa:cit) | Oxaloacetate [extracellular] + Citrate [extracellular] <=> Citrate [cytosol] + Oxaloacetate [cytosol] | several | - | - | -
rxn09836_c: malate/oxaloacetate shuttle | Oxaloacetate [extracellular] + L-Malate [extracellular] <=> Oxaloacetate [cytosol] + L-Malate [cytosol] | several | - | - | -
rxn13746_c: Sulfite Reductase (methylmenaquinone) | Sulfite [extracellular] + 3 methymenaquinol 7 [extracellular] <=> 3 H2O [cytosol] + H2S [cytosol] + 3 methylmenaquinone 7 [cytosol] | several | - | - | -
rxn13703_c: Fe (III) Reductase (methylmenaquinone 7: 2H per 2 e-) | 2 fe3 [extracellular] + methymenaquinol 7 [extracellular] <=> 2 H+ [cytosol] + 2 Fe2+ [cytosol] + methylmenaquinone 7 [cytosol] | several | - | - | -
rxn13752_c: Tetrathionate Reductase | Tetrathionate [extracellular] + methymenaquinol 7 [extracellular] <=> 2 H2S2O3 [cytosol] + methylmenaquinone 7 [cytosol] | several | - | - | -
rxn30532_c: Trithionate Reductase | Trithionate [extracellular] + Ubiquinol-8 [extracellular] <=> Sulfite [cytosol] + H2S2O3 [cytosol] + Ubiquinone-8 [cytosol] | several | - | - | -
rxn29313_c: Trans-Rxnbwi-115486.Ce.Maizeexp.D-Ala-D-Ala_D-Ala-D-Ala | Ala-Ala [extracellular] <=> Ala-Ala [cytosol] | several | - | - | -
rxn29219_c: TRANS-RXN0-479.cp | Selenite [extracellular] + H2O [extracellular] + ATP [cytosol] <=> ADP [cytosol] + Phosphate [cytosol] + H+ [cytosol] + Selenite [cytosol] | several | - | - | -
rxn29218_c: TRANS-RXN0-478.cp | Selenate [extracellular] + H2O [extracellular] + ATP [cytosol] <=> ADP [cytosol] + Phosphate [cytosol] + H+ [cytosol] + Selenate [cytosol] | several | - | - | -
rxn09789_c: 5-Methyltetrahydrofolate mitochondrial transport via diffusion | 5-Methyltetrahydrofolate [extracellular] <=> 5-Methyltetrahydrofolate [cytosol] | several | - | - | -
rxn09851_c: fatty acid peroxisomal transport via ABC system | Tetradecenoyl-CoA [extracellular] + H2O [extracellular] + ATP [cytosol] <=> Tetradecenoyl-CoA [cytosol] + ADP [cytosol] + Phosphate [cytosol] + H+ [cytosol] | several | - | - | -
rxn30281_c: Dipeptide transport (met-ala) | L-met-L-ala [extracellular] <=> L-met-L-ala [cytosol] | several | - | - | -
rxn31570_c: Intracellular_FADH2_transport | FADH2 [extracellular] <=> FADH2 [cytosol] | several | - | - | -
rxn09190_c: L-Prolinylglycine transport via diffusion (extracellular to periplasm) | L-Prolinylglycine [extracellular] <=> L-Prolinylglycine [cytosol] | several | - | - | -
rxn08009_c: LalaDgluMdapDala (pentapeptide) transport via diffusion (extracellular to periplasm) | L-alanine-D-glutamate-meso-2,6-diaminoheptanedioate-D-alanine [extracellular] <=> L-alanine-D-glutamate-meso-2,6-diaminoheptanedioate-D-alanine [cytosol] | several | - | - | -
rxn32377_c: Acyl-[acyl-carrier-protein] transporter | hexadecanoyl-acp [extracellular] <=> hexadecanoyl-acp [cytosol] | several | - | - | -
rxn13664_c: L-Aspartate Oxidase | Sulfite [extracellular] + 2 Cytochrome c3+ [extracellular] + H2O [extracellular] <=> 2 Cytochrome c2+ [cytosol] + Sulfate [cytosol] + 3 H+ [cytosol] | several | - | - | -
rxn13689_c: cytochrome-c reductase (ubiquinol8: 4 protons translocated) | Ubiquinol-8 [extracellular] + 2 H+ [extracellular] + 2 Cytochrome c3+ [extracellular] <=> Ubiquinone-8 [cytosol] + 4 H+ [cytosol] + 2 Cytochrome c2+ [cytosol] | several | 1.10.2.2 | - | -
rxn29628_c: Trans-Rxnavi-26524.Ce.Brachyexp.Cpd0-1133_Cpd0-1133 | H+ [extracellular] + Celloheptaose [extracellular] <=> Celloheptaose [cytosol] + H+ [cytosol] | several | - | - | -
rxn30265_c: Dipeptide transport (ala-his) | L-ala-L-his [extracellular] <=> L-ala-L-his [cytosol] | several | - | - | -
rxn29220_c: TRANS-RXN0-480.cp | Selenocysteine [extracellular] <=> Selenocysteine [cytosol] | several | - | - | -
rxn08303_c: dAMP transport via diffusion (extracellular to periplasm) | dAMP [extracellular] <=> dAMP [cytosol] | several | - | - | -
rxn09842_c: fatty acid peroxisomal transport | tetracosanoate [extracellular] <=> tetracosanoate [cytosol] | several | - | - | -
rxn08233_c: Chloride/Proton Antiport | 2 Cl- [extracellular] + H+ [extracellular] <=> H+ [cytosol] + 2 Cl- [cytosol] | several | - | - | -
rxn13121_c: Transport of dethiobiotin, mitochondrial | Dethiobiotin [extracellular] <=> Dethiobiotin [cytosol] | several | - | - | -
rxn08921_c: magnesium (Mg+2) transport in/out via proton antiport (periplasm) | 2 H+ [extracellular] + Mg [extracellular] <=> 2 H+ [cytosol] + Mg [cytosol] | several | - | - | -
rxn13152_c: Acyl-[acyl-carrier-protein] transporter, mitochondrial | Acetyl-ACP [extracellular] <=> Acetyl-ACP [cytosol] | several | - | - | -
rxn05514_c: calcium transport in/out via proton antiporter | Ca2+ [extracellular] + H+ [extracellular] <=> Ca2+ [cytosol] + H+ [cytosol] | several | 2.A.19.-.- | - | -
rxn30267_c: Dipeptide transport (ala-leu) | L-ala-L-leu [extracellular] <=> L-ala-L-leu [cytosol] | several | - | - | -
rxn08947_c: manganese transport in via permease (no H+) | Mn2+ [extracellular] <=> Mn2+ [cytosol] | several | - | - | -
rxn32285_c: - | Malonyl-CoA [extracellular] <=> Malonyl-CoA [cytosol] | several | - | - | -
rxn09798_c: 3-Methyl-2-oxopentanoate transport, diffusion, mitochondrial | 3MOP [extracellular] <=> 3MOP [cytosol] | several | - | - | -
rxn08533_c: Fructoselysine transport via proton symport (periplasm) | fructoselysine [extracellular] + H+ [extracellular] <=> H+ [cytosol] + fructoselysine [cytosol] | several | - | - | -
rxn31584_c: Light_rxn_1 | 2 NADPH [cytosol] + O2 [cytosol] + 14 H+ [cytosol] => 2 H2O [extracellular] + 2 NADP [cytosol] + 12 H+ [extracellular] | several | - | - | -
rxn09732_c: all-trans-Octaprenyl diphosphate | Farnesylfarnesylgeraniol [extracellular] <=> Farnesylfarnesylgeraniol [cytosol] | several | - | - | -
rxn09799_c: 3-methyl-2-oxobutanoate transport, diffusion, mitochondrial | 3-Methyl-2-oxobutanoate [extracellular] <=> 3-Methyl-2-oxobutanoate [cytosol] | several | - | - | -
rxn12790_c: catechol transport via diffusion ( periplasm) | Catechol [extracellular] <=> Catechol [cytosol] | several | - | - | -
rxn09716_c: Quinolinate reversible mitochondrial transport | Quinolinate [extracellular] <=> Quinolinate [cytosol] | several | - | - | -
rxn41398_c: electrogenic potassium:proton antiport | 2 H+ [extracellular] + K+ [extracellular] <=> 2 H+ [cytosol] + K+ [cytosol] | several | - | - | -
rxn09342_c: UDP-N-acetyl-D-glucosamine transport via diffusion (extracellular to periplasm) | UDP-N-acetylglucosamine [extracellular] <=> UDP-N-acetylglucosamine [cytosol] | several | - | - | -
rxn09639_c: squalene endoplamic reticular transport | Supraene [extracellular] <=> Supraene [cytosol] | several | - | - | -
rxn13396_c: sphinganine 1-phosphate endoplasmic reticular transport | Sphinganine 1-phosphate [extracellular] <=> Sphinganine 1-phosphate [cytosol] | several | - | - | -
rxn13290_c: farnesyl diphosphate transport (mitochondrial) | Farnesyldiphosphate [extracellular] <=> Farnesyldiphosphate [cytosol] | several | - | - | -
rxn32561_c: Thiamine Diphosphate Transport (Plastidial Membrane) | TPP [extracellular] <=> TPP [cytosol] | several | - | - | -
rxn30269_c: Dipeptide transport (ala-gln) | L-ala-L-gln [extracellular] <=> L-ala-L-gln [cytosol] | several | - | - | -
rxn32502_c: - | L-Glutamate [extracellular] + L-Proline [extracellular] <=> L-Glutamate [cytosol] + L-Proline [cytosol] | several | - | - | -
rxn09865_c: aspartate-glutamate peroxisomal shuttle | L-Glutamate [extracellular] + L-Aspartate [extracellular] <=> L-Glutamate [cytosol] + L-Aspartate [cytosol] | several | - | - | -
rxn42058_c: Cotransport of L-glycine and H+ | 2 Glycine [extracellular] + 2 H+ [extracellular] <=> 2 Glycine [cytosol] + 2 H+ [cytosol] | several | - | - | -
rxn47859_c: Cotransport of L-alanine and H+ | 2 L-Alanine [extracellular] + 2 H+ [extracellular] <=> 2 L-Alanine [cytosol] + 2 H+ [cytosol] | several | - | - | -
rxn42988_c: Cotransport of L-serine and H+ | 2 L-Serine [extracellular] + 2 H+ [extracellular] <=> 2 L-Serine [cytosol] + 2 H+ [cytosol] | several | - | - | -
rxn05244_c: Trans-Rxnbwi-115637.Ce.Maizeexp.Ile_Ile | H+ [extracellular] + L-Isoleucine [extracellular] <=> H+ [cytosol] + L-Isoleucine [cytosol] | several | - | - | -
rxn09306_c: L-threonine  via sodium symport (periplasm) | L-Threonine [extracellular] + Na+ [extracellular] <=> L-Threonine [cytosol] + Na+ [cytosol] | several | - | - | -
rxn08856_c: L-lysine transport via diffusion (extracellular to periplasm) | L-Lysine [extracellular] <=> L-Lysine [cytosol] | several | - | - | -
rxn05242_c: L-Valine Transport In Via Sodium Symport | L-Valine [extracellular] + Na+ [extracellular] <=> L-Valine [cytosol] + Na+ [cytosol] | several | - | - | -
rxn05663_c: Trans-Rxnbwi-115637.Ce.Maizeexp.Trp_Trp | L-Tryptophan [extracellular] + H+ [extracellular] <=> L-Tryptophan [cytosol] + H+ [cytosol] | several | 2.A.3.1.- | - | -
rxn27379_c: sodium independent glutamine/arginine exchange | L-Arginine [extracellular] + L-Glutamine [extracellular] <=> L-Arginine [cytosol] + L-Glutamine [cytosol] | several | - | - | -
rxn40745_c: Cotransport of L-phenylalanine and H+ | 2 L-Phenylalanine [extracellular] + 2 H+ [extracellular] <=> 2 L-Phenylalanine [cytosol] + 2 H+ [cytosol] | several | - | - | -
rxn46214_c: Cotransport of L-leucine and H+ | 2 H+ [extracellular] + 2 L-Leucine [extracellular] <=> 2 H+ [cytosol] + 2 L-Leucine [cytosol] | several | - | - | -
rxn47074_c: Cotransport of L-cysteine and H+ | 2 H+ [extracellular] + 2 L-Cysteine [extracellular] <=> 2 H+ [cytosol] + 2 L-Cysteine [cytosol] | several | - | - | -
rxn05508_c: Trans-Rxnbwi-115637.Ce.Maizeexp.Asn_Asn | H+ [extracellular] + L-Asparagine [extracellular] <=> H+ [cytosol] + L-Asparagine [cytosol] | several | - | - | -
rxn09339_c: L-tyrosine transport via diffusion (extracellular to periplasm) | L-Tyrosine [extracellular] <=> L-Tyrosine [cytosol] | several | - | - | -
rxn44825_c: Cotransport of L-histidine and H+ | 2 H+ [extracellular] + 2 L-Histidine [extracellular] <=> 2 H+ [cytosol] + 2 L-Histidine [cytosol] | several | - | - | -
rxn47471_c: Cotransport of L-methionine and H+ | 2 L-Methionine [extracellular] + 2 H+ [extracellular] <=> 2 L-Methionine [cytosol] + 2 H+ [cytosol] | several | - | - | -